One subsystem of BiGGr 562_13958, a genome-scale metabolic model of Escherichia coli (genome 562.13958): 38 reactions and 40 genes.
The model file names no subsystems; reactions are grouped by the subsystem or pathway that their identifiers have in BiGG, VMH, KEGG or MetaCyc, so a group may be only a fragment of its pathway.

reaction | equation | compartment | EC | gene rule | PMID
acetylornithine deacetylase | N(2)-acetyl-L-ornithine + H2O -> acetate + L-ornithinium(1+) | cytosol | 3.5.1.14, 3.5.1.16 | ADJIJLNK_03945 | -
ornithine carbamoyltransferase | carbamoyl phosphate(2-) + L-ornithinium(1+) <-> L-citrulline + hydron + phosphate | cytosol | - | ADJIJLNK_04247 or ADJIJLNK_00274 | -
argininosuccinate synthase | L-aspartate(1-) + ATP(4-) + L-citrulline -> adenosine 5'-monophosphate(2-) + (N(omega)-L-arginino)succinate(1-) + hydron + diphosphate(3-) | cytosol | 6.3.4.5 | ADJIJLNK_03152 | -
argininosuccinate lyase | (N(omega)-L-arginino)succinate(1-) <-> L-argininium(1+) + fumarate(2-) | cytosol | 4.3.2.1 | ADJIJLNK_03948 | -
arginine decarboxylase | L-argininium(1+) + hydron -> agmatinium(2+) + CO2 | cytosol | 4.1.1.19 | ADJIJLNK_04112 | -
agmatinase | agmatinium(2+) + H2O -> 1,4-butanediammonium + carbamimidic acid | cytosol | 3.5.3.11 | ADJIJLNK_02926 | -
Putrescine Transaminase | 2-oxoglutarate(2-) + 1,4-butanediammonium -> 4-ammoniobutanal + L-glutamate(1-) | cytosol | 2.6.1.29, 2.6.1.82 | ADJIJLNK_03058 | -
Aminobutyraldehyde dehydrogenase | 4-ammoniobutanal + H2O + NAD(1-) -> gamma-aminobutyric acid + 2 hydron + NADH(2-) | cytosol | 1.2.1.-, 1.2.1.19, 1.2.1.3 | ADJIJLNK_01444 | -
4-aminobutyrate transaminase | gamma-aminobutyric acid + 2-oxoglutarate(2-) -> L-glutamate(1-) + 4-oxobutanoate | cytosol | 2.6.1.19 | ADJIJLNK_02650 or ADJIJLNK_01329 | -
acetylornithine transaminase | N(2)-acetyl-L-ornithine + 2-oxoglutarate(2-) <-> 2-acetamido-5-oxopentanoate + L-glutamate(1-) | cytosol | 2.6.1.11 | ADJIJLNK_01751 or ADJIJLNK_03341 or ADJIJLNK_02650 or ADJIJLNK_01329 | -
N-acetyl-g-glutamyl-phosphate reductase | 2-acetamido-5-oxopentanoate + NADP(3-) + phosphate <-> N-acetyl-L-gamma-glutamyl phosphate(3-) + hydron + NADPH(4-) | cytosol | 1.2.1.38 | ADJIJLNK_03946 | -
glutamate-5-semialdehyde dehydrogenase | L-gamma-glutamyl phosphate(2-) + hydron + NADPH(4-) -> L-glutamic 5-semialdehyde zwitterion + NADP(3-) + phosphate | cytosol | 1.2.1.41 | ADJIJLNK_00240 | -
L-glutamate 5-semialdehyde dehydratase (spontaneous) | L-glutamic 5-semialdehyde zwitterion -> (S)-1-pyrroline-5-carboxylate + H2O + hydron | cytosol | - | none (spontaneous) | -
adenosylmethionine decarboxylase | (S)-S-adenosyl-L-methionine + hydron -> S-adenosylmethioninaminium + CO2 | cytosol | 4.1.1.50 | ADJIJLNK_00115 | -
spermidine synthase | S-adenosylmethioninaminium + 1,4-butanediammonium -> 5'-S-methyl-5'-thioadenosine + hydron + spermidine(3+) | cytosol | 2.5.1.16 | ADJIJLNK_00116 | -
methylthioadenosine nucleosidase | 5'-S-methyl-5'-thioadenosine + H2O -> S-methyl-5-thio-D-ribofuranose + adenine | cytosol | 3.2.2.16, 3.2.2.9 | ADJIJLNK_00154 | -
pyrroline-5-carboxylate reductase | (S)-1-pyrroline-5-carboxylate + 2 hydron + NADPH(4-) -> NADP(3-) + L-proline | cytosol | 1.5.1.2 | ADJIJLNK_00384 | -
succinate-semialdehyde dehydrogenase (NADP) | H2O + NADP(3-) + 4-oxobutanoate -> 2 hydron + NADPH(4-) + succinate(2-) | cytosol | 1.2.1.16, 1.2.1.79 | ADJIJLNK_01524 or ADJIJLNK_02649 | -
Succinylarginine dihydrolase | 2 H2O + 2 hydron + N(2)-(3-carboxylatopropionyl)-L-arginine(1-) -> CO2 + 2 ammonium + N(2)-succinyl-L-ornithinate(1-) | cytosol | 3.5.3.23 | ADJIJLNK_01748 | -
Succinylornithine transaminase | 2-oxoglutarate(2-) + N(2)-succinyl-L-ornithinate(1-) -> L-glutamate(1-) + N-succinyl-L-glutamic 5-semialdehyde(2-) | cytosol | 2.6.1.81 | ADJIJLNK_01751 | -
glutamate 5-kinase | ATP(4-) + L-glutamate(1-) -> ADP(3-) + L-gamma-glutamyl phosphate(2-) | cytosol | 2.7.2.11 | ADJIJLNK_00239 | -
N-acetylglutamate synthase | acetyl-CoA(4-) + L-glutamate(1-) -> N-acetyl-L-glutamate(2-) + coenzyme A(4-) + hydron | cytosol | 2.3.1.1 | ADJIJLNK_02808 | -
acetylglutamate kinase | N-acetyl-L-glutamate(2-) + ATP(4-) -> N-acetyl-L-gamma-glutamyl phosphate(3-) + ADP(3-) | cytosol | 2.7.2.8 | ADJIJLNK_03947 | -
Ornithine Decarboxylase | hydron + L-ornithinium(1+) -> CO2 + 1,4-butanediammonium | cytosol | 4.1.1.17 | ADJIJLNK_02952 or ADJIJLNK_00682 | -
Succinylglutamic semialdehyde dehydrogenase | H2O + NAD(1-) + N-succinyl-L-glutamic 5-semialdehyde(2-) -> 2 hydron + NADH(2-) + N-(3-carboxylatopropanoyl)-L-glutamate(3-) | cytosol | 1.2.1.71 | ADJIJLNK_01749 | -
Succinylglutamate desuccinylase | H2O + N-(3-carboxylatopropanoyl)-L-glutamate(3-) -> L-glutamate(1-) + succinate(2-) | cytosol | 3.5.1.96 | ADJIJLNK_01747 | -
Proline dehydrogenase (q8) | L-proline + ubiquinone-8 -> (S)-1-pyrroline-5-carboxylate + hydron + ubiquinol-8 | cytosol | - | ADJIJLNK_01063 | -
1-pyrroline-5-carboxylate dehydrogenase | (S)-1-pyrroline-5-carboxylate + 2 H2O + NAD(1-) -> L-glutamate(1-) + hydron + NADH(2-) | cytosol | 1.2.1.88, 1.5.1.12 | ADJIJLNK_01063 | -
Glutathionylspermidine synthetase | ATP(4-) + glutathionate(1-) + spermidine(3+) -> ADP(3-) + glutathionylspermidinium(2+) + hydron + phosphate | cytosol | 6.3.1.8, 6.3.1.9 | ADJIJLNK_02975 | -
Glutathionylspermidine amidase | glutathionylspermidinium(2+) + H2O -> glutathionate(1-) + spermidine(3+) | cytosol | 3.5.1.-, 3.5.1.78 | ADJIJLNK_02975 | -
Spermidine acetyltransferase | acetyl-CoA(4-) + spermidine(3+) -> N(1)-acetylspermidinium(2+) + coenzyme A(4-) + hydron | cytosol | 2.3.1.57 | ADJIJLNK_01583 | -
Spermidine acetyltransferase (N8) | acetyl-CoA(4-) + spermidine(3+) -> coenzyme A(4-) + hydron + N(8)-acetylspermidinium(2+) | cytosol | 2.3.1.57, 2.6.1.29 | ADJIJLNK_01583 | -
aminopropylcadaverine synthase | cadaverine(2+) + S-adenosylmethioninaminium -> 5'-S-methyl-5'-thioadenosine + hydron + aminopropylcadaverine(3+) | cytosol | 2.5.1, 2.5.1.16 | ADJIJLNK_00116 | -
succinate-semialdehyde dehydrogenase (NAD) | H2O + NAD(1-) + 4-oxobutanoate -> 2 hydron + NADH(2-) + succinate(2-) | cytosol | 1.2.1.16, 1.2.1.24 | ADJIJLNK_01524 | -
Arginine succinyltransferase | L-argininium(1+) + succinyl-CoA(5-) -> coenzyme A(4-) + hydron + N(2)-(3-carboxylatopropionyl)-L-arginine(1-) | cytosol | 2.3.1.109 | ADJIJLNK_01750 | -
carbamoyl-phosphate synthase (glutamine-hydrolysing) | 2 ATP(4-) + L-glutamine + H2O + hydrogencarbonate -> 2 ADP(3-) + carbamoyl phosphate(2-) + L-glutamate(1-) + 2 hydron + phosphate | cytosol | 6.3.5.5 | ADJIJLNK_00029 and ADJIJLNK_00030 | -
arginine decarboxylase | L-argininium(1+) + hydron -> agmatinium(2+) + CO2 | periplasm | 4.1.1.19 | ADJIJLNK_02927 | -
aminopeptidase (pro-gly) | H2O + L-prolinylglycine zwitterion -> glycine + L-proline | cytosol | - | ADJIJLNK_02519 or ADJIJLNK_00980 or ADJIJLNK_04253 or ADJIJLNK_00234 | -

Subsystem: Arginine and proline metabolism